Alanine and Aspartate Metabolism in Trueperella pyogenes TP6375
Subsystem of EMBL GEMs Trueperella pyogenes TP6375, a genome-scale metabolic model of Trueperella pyogenes TP6375. It holds 5 reactions and 5 genes.
The model file names no subsystems; reactions are grouped by the subsystem or pathway that their identifiers have in BiGG, VMH, KEGG or MetaCyc, so a group may be only a fragment of its pathway.

- L-Alanine <=> D-Alanine in the cytosol. Alanine racemase (EC 5.1.1.1), encoded by WP_025296236.1.
- 2-Oxoglutarate + L-Alanine <=> L-Glutamate + Pyruvate in the cytosol. L-alanine transaminase (EC 2.6.1.2), encoded by WP_080312347.1.
- 2-Oxoglutarate + L-Aspartate <=> L-Glutamate + Oxaloacetate in the cytosol. Aspartate transaminase (EC 2.6.1.1), encoded by WP_025296265.1 or WP_025296314.1.
- L-Asparagine + H2O => L-Aspartate + Ammonium in the periplasm. L-asparaginase (EC 3.5.1.38), no gene assigned.
- L-Aspartate => Fumarate + Ammonium in the cytosol. L-aspartase (EC 4.3.1.1), encoded by WP_024963988.1.